One subsystem of EMBL GEMs Nitrosospira multiformis Nl1, a genome-scale metabolic model of Nitrosospira multiformis Nl1: 7 reactions and 9 genes.
The model file names no subsystems; reactions are grouped by the subsystem or pathway that their identifiers have in BiGG, VMH, KEGG or MetaCyc, so a group may be only a fragment of its pathway.

- L-Alanine <=> D-Alanine in the cytosol. Alanine racemase (EC 5.1.1.1), encoded by WP_074633879.1.
- 2-Oxoglutarate + L-Alanine <=> L-Glutamate + Pyruvate in the cytosol. L-alanine transaminase (EC 2.6.1.2), encoded by WP_074634311.1.
- 2-Oxoglutarate + L-Aspartate <=> L-Glutamate + Oxaloacetate in the cytosol. Aspartate transaminase (EC 2.6.1.1), encoded by WP_074634235.1 or WP_074634329.1.
- 4-Phospho-L-aspartate + H+ + NADPH => L-Aspartate 4-semialdehyde + NADP+ + Phosphate in the cytosol. Aspartate semialdehyde dehydrogenase  irreversible (EC 1.2.1.11), encoded by WP_074633311.1.
- L-Asparagine + H2O => L-Aspartate + Ammonium in the cytosol. L-asparaginase (EC 3.5.1.38), encoded by WP_074633914.1.
- L-Aspartate + ATP + L-Glutamine + H2O => AMP + L-Asparagine + L-Glutamate + H+ + Diphosphate in the cytosol. Asparagine synthase (glutamine-hydrolysing) (EC 6.3.5.4), encoded by WP_074630399.1 or WP_074630767.1.
- L-Aspartate + H2O + O2 => Hydrogen peroxide + Ammonium + Oxaloacetate in the cytosol. L-aspartate oxidase (EC 1.4.3.2), encoded by WP_074634203.1.

Subsystem: Alanine and Aspartate Metabolism